One subsystem of target_model_Cluster16_t1pks_otherks_t2pks (kaist-sbml/gem), a genome-scale metabolic model of an organism or community that the file does not name: 3 reactions and 1 gene.

1. cis-1,3-Dichloropropene chlorohydrolase
   cis-1,3-Dichloropropene + H2O <-> Chloride + H+ + cis-3-Chloro-2-propene-1-ol  (cytoplasm)
   Genes: SAP1_RS24755

2. trans-1,3-Dichloropropene chlorohydrolase
   1,3-Dichloropropene + H2O <-> Chloride + H+ + trans-3-Chloro-2-propene-1-ol  (cytoplasm)
   Genes: SAP1_RS24755

3. 1,2-Dichloroethane halidohydrolase
   H2O + 1,2-Dichloroethane <-> Chloride + H+ + 2-Chloroethanol  (cytoplasm)
   Genes: SAP1_RS24755

Subsystem: Chloroalkane and chloroalkene degradation